Carbon fixation in photosynthetic organisms in an organism or community that the file does not name
Subsystem of gapfilled_cpd00015_c0 (C-CoMP-STC/GEM-mit1002), a genome-scale metabolic model of an organism or community that the file does not name. It holds 4 reactions and 3 genes.
The model file names no subsystems; reactions are grouped by the subsystem or pathway that their identifiers have in BiGG, VMH, KEGG or MetaCyc, so a group may be only a fragment of its pathway.

reaction | equation | compartment | EC | gene rule | PMID
ATP:D-ribulose-5-phosphate 1-phosphotransferase | ATP + D-Ribulose5-phosphate => ADP + H+ + D-Ribulose 1,5-bisphosphate | cytosol | 2.7.1.19 | 3845 | -
Sedoheptulose 1,7-bisphosphate D-glyceraldehyde-3-phosphate-lyase | Sedoheptulose 1,7-bisphosphate <=> Glycerone-phosphate + D-Erythrose4-phosphate | cytosol | 4.1.2.-, 4.1.2.13 | 842 | -
D-Fructose 6-phosphate:D-glyceraldehyde-3-phosphate glycolaldehyde transferase | D-fructose-6-phosphate + Glyceraldehyde3-phosphate <=> D-Xylulose5-phosphate + D-Erythrose4-phosphate | cytosol | 2.2.1.1 | 839 | -
D-fructose-6-phosphate D-erythrose-4-phosphate-lyase (adding phosphate, acetyl-phosphate-forming) | Phosphate + 6-O-phosphonato-beta-D-fructofuranose => H2O + Acetylphosphate + D-Erythrose4-phosphate | cytosol | 4.1.2.22 | - | -

Genes: 3845, 842, 839